Cardiolipin Biosynthesis CL(16:1(9Z)/18:0/20:4(8Z,11Z,14Z,17Z)/22:0) (SMP0098818, PW099841)

Organism: Drosophila melanogaster
Category: Metabolic

Summary
Cardiolipin (CL) is an important component of the inner mitochondrial membrane where it constitutes about 20% of the total lipid composition. It is essential for the optimal function of numerous enzymes that are involved in mitochondrial energy metabolism (Wikipedia). Cardiolipin biosynthesis occurs mainly in the mitochondria, but there also exists an alternative synthesis route for CDP-diacylglycerol that takes place in the endoplasmic reticulum. This second route may supplement this pathway. All membrane-localized enzymes are coloured dark green in the image. First, dihydroxyacetone phosphate (or glycerone phosphate) from glycolysis is used by the cytosolic enzyme glycerol-3-phosphate dehydrogenase [NAD(+)] to synthesize sn-glycerol 3-phosphate. Second, the mitochondrial outer membrane enzyme glycerol-3-phosphate acyltransferase esterifies an acyl-group to the sn-1 position of sn-glycerol 3-phosphate to form 1-acyl-sn-glycerol 3-phosphate (lysophosphatidic acid or LPA). Third, the enzyme 1-acyl-sn-glycerol-3-phosphate acyltransferase converts LPA into phosphatidic acid (PA or 1,2-diacyl-sn-glycerol 3-phosphate) by esterifying an acyl-group to the sn-2 position of the glycerol backbone. PA is then transferred to the inner mitochondrial membrane to continue cardiolipin synthesis. Fourth, magnesium-dependent phosphatidate cytidylyltransferase catalyzes the conversion of PA into CDP-diacylglycerol. Fifth, CDP-diacylglycerol--glycerol-3-phosphate 3-phosphatidyltransferase synthesizes phosphatidylglycerophosphate (PGP). Sixth, phosphatidylglycerophosphatase and protein-tyrosine phosphatase dephosphorylates PGP to form phosphatidylglycerol (PG). Last, cardiolipin synthase catalyzes the synthesis of cardiolipin by transferring a phosphatidyl group from a second CDP-diacylglycerol to PG. It requires a divalent metal cation cofactor.

Proteins
Phosphatidate cytidylyltransferase (CdsA-RA, B6IDT4); BcDNA.GH07066 (mino, Q9Y137); 1-acyl-sn-glycerol-3-phosphate acyltransferase (Agpat1, Q9VYJ4); Glycerol-3-phosphate dehydrogenase [NAD(+)], cytoplasmic (Gpdh, Q9VML0); CDP-diacylglycerol--glycerol-3-phosphate 3-phosphatidyltransferase (PL D, Q9VE36); Phosphatidylglycerophosphatase and protein-tyrosine phosphatase 1 (PTPMT1, Q9VCI6); Probable cardiolipin synthase (CMP-forming) (CLS, Q9VBN4)

Metabolites
CDP-DG(16:1(9Z)/18:0); CDP-DG(20:4(8Z,11Z,14Z,17Z)/22:0); CL(16:1(9Z)/18:0/20:4(8Z,11Z,14Z,17Z)/22:0); Coenzyme A; Cytidine monophosphate; Cytidine triphosphate; Dihydroxyacetone phosphate; Glycerol 3-phosphate; Hydrogen Ion; LPA(16:1(9Z)/0:0); NAD; NADH; PA(16:1(9Z)/18:0); PG(16:1(9Z)/18:0); PGP(16:1(9Z)/18:0); Palmitoleyl-CoA; Phosphate; Pyrophosphate; Stearoyl-CoA; Water

Reactions and transport
1. NADH + Dihydroxyacetone phosphate + Hydrogen Ion => NAD + Glycerol 3-phosphate; catalysed by Glycerol-3-phosphate dehydrogenase [NAD(+)], cytoplasmic (Gpdh)
2. Palmitoleyl-CoA + Glycerol 3-phosphate => Coenzyme A + LPA(16:1(9Z)/0:0); catalysed by BcDNA.GH07066 (mino)
3. Stearoyl-CoA + LPA(16:1(9Z)/0:0) => Coenzyme A + PA(16:1(9Z)/18:0); catalysed by 1-acyl-sn-glycerol-3-phosphate acyltransferase (Agpat1)
4. Transport: PA(16:1(9Z)/18:0) [Mitochondrial Outer Membrane] => PA(16:1(9Z)/18:0) [Mitochondrial Inner Membrane]
5. PA(16:1(9Z)/18:0) + Cytidine triphosphate => Pyrophosphate + CDP-DG(16:1(9Z)/18:0); catalysed by Phosphatidate cytidylyltransferase (CdsA-RA); EC 2.7.7.41
6. CDP-DG(16:1(9Z)/18:0) + Glycerol 3-phosphate => PGP(16:1(9Z)/18:0) + Cytidine monophosphate; catalysed by CDP-diacylglycerol--glycerol-3-phosphate 3-phosphatidyltransferase (PL D); EC 2.7.8.5
7. PGP(16:1(9Z)/18:0) + Water => PG(16:1(9Z)/18:0) + Phosphate; catalysed by Phosphatidylglycerophosphatase and protein-tyrosine phosphatase 1 (PTPMT1)
8. CDP-DG(20:4(8Z,11Z,14Z,17Z)/22:0) + PG(16:1(9Z)/18:0) => Cytidine monophosphate + CL(16:1(9Z)/18:0/20:4(8Z,11Z,14Z,17Z)/22:0); catalysed by Probable cardiolipin synthase (CMP-forming) (CLS)

Linked pathways
Glycolysis via Dihydroxyacetone phosphate